One subsystem of 2702.481 (emmamglass/bacterialvaginosis_interactions), a genome-scale metabolic model of Gardnerella vaginalis: 7 reactions and 5 genes.
The model file names no subsystems; reactions are grouped by the subsystem or pathway that their identifiers have in BiGG, VMH, KEGG or MetaCyc, so a group may be only a fragment of its pathway.
The model names genes by KEGG entries, such as gvg:HMPREF0421_21152. These are probably homologs, not this organism's own genes.

1. Atp:(R)-5-Diphosphomevalonate Carboxy-Lyase (Adding Atp; Isopentenyl-Diphosphate-Forming), EC 4.1.1.33
   5-diphosphomevalonate + ATP → Isopentenyldiphosphate + ADP + Phosphate + CO2  (cytosol)
   Genes: gvg:HMPREF0421_21152

2. Di-Trans,Poly-Cis-Decaprenyl-Diphosphate:Isopentenyl-Diphosphate, EC 2.5.1.31
   7 Isopentenyldiphosphate + trans,trans,cis-Geranylgeranyl diphosphate → Bactoprenyl diphosphate + 7 PPi + 7 H+  (cytosol)
   Genes: gvg:HMPREF0421_20508

3. (2E,6E)-farnesyl diphosphate synthase, EC 2.5.1.10
   Geranyldiphosphate + Isopentenyldiphosphate → Farnesyldiphosphate + PPi + H+  (cytosol)
   Genes: gvh:HMPREF9231_0947

4. Trans,Trans-Farnesyl-Diphosphate:Isopentenyl-Diphosphate Farnesyltranstransferase, EC 2.5.1.29
   Isopentenyldiphosphate + Farnesyldiphosphate → Geranylgeranyl diphosphate + PPi + H+  (cytosol)
   Genes: gvh:HMPREF9231_0947

5. (2E,6E)-farnesyl diphosphate synthetase, EC 2.5.1.1
   DMAPP + Isopentenyldiphosphate → PPi + H+ + Geranyldiphosphate  (cytosol)
   Genes: gvh:HMPREF9231_0947

6. Isopentenylpyrophosphate Isomerase, EC 5.3.3.2
   Isopentenyldiphosphate ⇌ DMAPP  (cytosol)
   Genes: gvg:HMPREF0421_21151

7. Hydroxymethylglutaryl-Coa Reductase, EC 1.1.1.88
   Mevalonic acid + 2 NAD + CoA ⇌ 2 NADH + 2 H+ + HMG-CoA  (cytosol)
   Genes: gvg:HMPREF0421_21108

Subsystem: Terpenoid backbone biosynthesis